Organism: Saccharomyces cerevisiae
Category: Metabolic

## Summary
The biosynthesis of cardiolipin (CL) begins in the endoplasmic reticulum. Glycerone phosphate interacts with an NADPH resulting in the release of NADP and glycerol 3-phosphate. Glycerol 3-phosphate reacts with glycerol-3-phosphate O-acyltransferase resulting in the release of 1-acyl-sn-glycerol 3-phosphate (lysophosphatidic acid or LysoPA). The resulting compound reacts with an acyl-CoA via lysophosphatidate acyltransferase, resulting in the release of a phosphatidic acid (PA or 1,2-diacyl-sn-glycerol 3-phosphate). Phosphatidic acid is transported to the mitochondrial outer membrane. Once in, it gets transported into the mitochondrial inner membrane. The phosphatidic acid reacts with cytidine triphosphate through a phosphatidate cytidyltransferase resulting in the release of a CDP-diacylglycerol (CDP-DG). The resulting compound reacts with a glycerol 3-phosphate through a CDP-diacylglycerol-glycerol-3-phosphate 3-phosphatidyltransferase resulting in the release of cytidine monophosphate and phosphatidylglycerophosphate (PGP). PGP reacts with phosphatidylglycerophosphatase GEP4 resulting in the release of phosphatidylglycerol (PG). PG reacts with a CDP-DG through a cardiolipin synthase resulting in the release of CL and cytidine monophosphate. Cardiolipin remodelling begins with the removal of an acyl chain to form 1-monolysocardiolipin (1-MLCL) via the lipase Cld1p. This is followed by the enzyme Taz1p transferring an acyl chain from a phospholipid (e.g. phosphatidylcholine) to reform cardiolipin.

## Proteins
Glycerol-3-phosphate O-acyltransferase 2 (GPT2, P36148); Glycerol-3-phosphate O-acyltransferase 1 (SCT1, P32784); acyl-CoA:lyso-phospholipid acyltransferase (ALE1, Q08548); Probable 1-acyl-sn-glycerol-3-phosphate acyltransferase (SLC1, P33333); Lipase 4 (TGL4, P36165); Lysophosphatidic acid:oleoyl-CoA acyltransferase 1 (LOA1, Q06508); Lipase 5 (TGL5, Q12043); CDP-diacylglycerol--glycerol-3-phosphate 3-phosphatidyltransferase (PGS1, P25578); Phosphatidate cytidylyltransferase, mitochondrial (TAM41, P53230); Phosphatidylglycerophosphatase GEP4, mitochondrial (GEP4, P38812); Protein UPS1, mitochondrial (UPS1, Q05776); Mitochondrial distribution and morphology protein 34 (MDM34, P53083); Phosphatidate cytidylyltransferase (CDS1, P38221); Mitochondrial distribution and morphology protein 35 (MDM35, O60200); Maintenance of mitochondrial morphology protein 1 (MMM1, P41800); Mitochondrial distribution and morphology protein 10 (MDM10, P18409); Mitochondrial distribution and morphology protein 12 (MDM12, Q92328); Cardiolipin synthase (CMP-forming) (CRD1, Q07560); lipase Cldp1 (CENPK1137D_3078, N1P9W4); transacylase Taz1p (CENPK1137D_1833, N1NWI7)

## Metabolites
(2E)-Hexadecenoyl-CoA; 1-MLCL(0:0/16:0/16:0/16:0); 1-palmitoylglycerol 3-phosphate; 2-MLCL(16:0/16:0/16:0/0:0); CDP-DG(12:0/14:1(11Z)); CDP-DG(20:0/24:1(9Z)); CL(12:0/14:1(11Z)/20:0/24:1(9Z)); Coenzyme A; Cytidine monophosphate; Cytidine triphosphate; Glycerol 3-phosphate; Glycerone phosphate; Hydrogen Ion; NADP; NADPH; PA(12:0/14:1(11Z)); PG(16:0/16:0); PGP(16:0/16:0); Palmityl-CoA; Phosphate; Pyrophosphate; Water

## Steps
1. Hydrogen Ion + Glycerone phosphate + NADPH => NADP + Glycerol 3-phosphate
2. (2E)-Hexadecenoyl-CoA + Glycerol 3-phosphate => Coenzyme A + 1-palmitoylglycerol 3-phosphate; catalyst: Glycerol-3-phosphate O-acyltransferase (GPT2, SCT1)
3. Palmityl-CoA + 1-palmitoylglycerol 3-phosphate => Coenzyme A + PA(12:0/14:1(11Z)); catalyst: oleoyl-CoA: lysophosphatidate acyltransferase (LOA1, ALE1, TGL4, SLC1, TGL5)
4. Transport: PA(12:0/14:1(11Z)) [Endoplasmic Reticulum] => PA(12:0/14:1(11Z)) [Mitochondrial Outer Membrane]; transporter: ERMES COMPLEX (MMM1, MDM12, MDM10, MDM34)
5. Transport: PA(12:0/14:1(11Z)) [Mitochondrial Outer Membrane] => PA(12:0/14:1(11Z)) [Inner Membrane]; transporter: Ups1/Mdm35p heterodimer (UPS1, MDM35)
6. PA(12:0/14:1(11Z)) + Cytidine triphosphate + Hydrogen Ion => CDP-DG(12:0/14:1(11Z)) + Pyrophosphate; catalyst: Phosphatidate cytidylyltransferase (CDS1, TAM41); EC 2.7.7.41
7. CDP-DG(12:0/14:1(11Z)) + Glycerol 3-phosphate => Cytidine monophosphate + PGP(16:0/16:0) + Hydrogen Ion; catalyst: CDP-diacylglycerol--glycerol-3-phosphate 3-phosphatidyltransferase (PGS1); EC 2.7.8.5
8. Water + PGP(16:0/16:0) => PG(16:0/16:0) + Phosphate; catalyst: Phosphatidylglycerophosphatase GEP4, mitochondrial (GEP4); EC 3.1.3.27
9. CDP-DG(20:0/24:1(9Z)) + PG(16:0/16:0) => Cytidine monophosphate + Hydrogen Ion + CL(12:0/14:1(11Z)/20:0/24:1(9Z)); catalyst: Cardiolipin synthase (CMP-forming) (CRD1); EC 2.7.8.41
10. CL(12:0/14:1(11Z)/20:0/24:1(9Z)) => CL(12:0/14:1(11Z)/20:0/24:1(9Z)) (the change is not specified)
11. CL(12:0/14:1(11Z)/20:0/24:1(9Z)) => 1-MLCL(0:0/16:0/16:0/16:0); catalyst: lipase Cldp1 (CENPK1137D_3078)
12. 1-MLCL(0:0/16:0/16:0/16:0) => 2-MLCL(16:0/16:0/16:0/0:0)
13. 2-MLCL(16:0/16:0/16:0/0:0) => 2-MLCL(16:0/16:0/16:0/0:0) (the change is not specified)
14. 2-MLCL(16:0/16:0/16:0/0:0) => CL(12:0/14:1(11Z)/20:0/24:1(9Z)); catalyst: transacylase Taz1p (CENPK1137D_1833)

Pathway: Cardiolipin Biosynthesis CL(12:0/14:1(11Z)/20:0/24:1(9Z)) (SMP0005736, PW006534)